One subsystem of Model Exported from COBRA Toolbox (emilpaulitz/PCM), a genome-scale metabolic model of an organism or community that the file does not name: 3 reactions and 10 genes.

1. tetrahydrogeranylgeranyl-diphosphate:NADP+ oxidoreductase, EC 1.3.1.-
   Nicotinamide adenine dinucleotide phosphate - reduced + H+, proton + Dihydrogeranylgeranyl diphosphate → Nicotinamide adenine dinucleotide phosphate + Tetrahydrogeranylgeranyl diphosphate  (chloroplast)
   Genes: At1g03630 or At1g15710 or At1g23740 or At1g74470 or At2g05990 or At3g17810 or At4g13010 or At4g27440 or At5g18660 or At5g54190
   Note: Imported from aragem model, gpr from Uniprot

2. phytyl-diphosphate:NADP+ oxidoreductase, EC 1.3.1.-
   Nicotinamide adenine dinucleotide phosphate - reduced + Tetrahydrogeranylgeranyl diphosphate → Nicotinamide adenine dinucleotide phosphate + 2 H+, proton + [PR010401] Phytyl_diphosphate  (chloroplast)
   Genes: At1g03630 or At1g15710 or At1g23740 or At1g74470 or At2g05990 or At3g17810 or At4g13010 or At4g27440 or At5g18660 or At5g54190
   Note: Imported from aragem model, gpr from Uniprot

3. dihydrogeranylgeranyl-diphosphate:NADP+ oxidoreductase, EC 1.3.1.-
   Nicotinamide adenine dinucleotide phosphate - reduced + 4 H+, proton + Geranylgeranyl_diphosphate → Nicotinamide adenine dinucleotide phosphate + Dihydrogeranylgeranyl diphosphate  (chloroplast)
   Genes: At1g03630 or At1g15710 or At1g23740 or At1g74470 or At2g05990 or At3g17810 or At4g13010 or At4g27440 or At5g18660 or At5g54190
   Note: Imported from aragem model, gpr from Uniprot

Genes: At1g03630, At1g15710, At1g23740, At1g74470, At2g05990, At3g17810, At4g13010, At4g27440, At5g18660, At5g54190

Subsystem: MetaCyc:phytyl diphosphate biosynthesis